Nitrogen metabolism in [Clostridium] sp. CAG:768 (metagenomic species pangenome msp_0909)
Subsystem of Gut microbiome atlas model msp_0909, a genome-scale metabolic model of [Clostridium] sp. CAG:768 (metagenomic species pangenome msp_0909). It holds 4 reactions.
The model file names no subsystems; reactions are grouped by the subsystem or pathway that their identifiers have in BiGG, VMH, KEGG or MetaCyc, so a group may be only a fragment of its pathway.

reaction | equation | compartment | EC | gene rule | PMID
Carbonic acid hydro-lyase | H+ + H2CO3 <=> H2O + CO2 | cytosol | 4.2.1.1 | - | -
Ammonia:(acceptor) oxidoreductase | NADH + 2 H+ + Hydroxylamine => H2O + NAD + NH3 | cytosol | 1.7.1.10, 1.7.99.1 | - | -
Nitrile aminohydrolase | 2 H2O + R-CN <=> NH3 + Carboxylic acid | cytosol | 3.5.5.1, 3.5.5.2, 3.5.5.5, 3.5.5.7 | - | -
Ammonia:ferredoxin oxidoreductase | 8 H+ + Nitrite + 6 Reducedferredoxin => 2 H2O + NH3 + 6 Oxidizedferredoxin | cytosol | 1.7.7.1 | - | -